AGORA2 Mycobacterium abscessus M156, a genome-scale metabolic model of Mycobacterium abscessus M156: subsystems with one or two reactions
Reactions are grouped by the subsystem they have in other AGORA2 strains.

- 1-Hydroxy-2-naphthoate + 2 H+ + NADH + O2 → 1,2-Naphthalenediol + CO2 + H2O + NAD+ in the cytoplasm. Salicylate hydroxylase (EC 1.14.13.1), encoded by Y1S_RS0122710 or Y1S_RS0103420.
- H+ + NADH + O2 + Salicylic acid, o-Hydroxybenzoic acid → Catechol + CO2 + H2O + NAD+ in the cytoplasm. salicylate,NADH:oxygen oxidoreductase (1-hydroxylating, decarboxylating) (EC 1.14.13.1), encoded by Y1S_RS0103420 or Y1S_RS0122710.
Subsystem: Polycyclic aromatic hydrocarbon degradation

- 3-hydroxypropanoyl-CoA(4-) ⇌ H2O + acryloyl-CoA(4-) in the cytoplasm. 3-Hydroxypropionyl-CoA hydro-lyase, encoded by Y1S_RS0115590 or Y1S_RS0104055 or Y1S_RS0117565 or Y1S_RS0112745 or Y1S_RS0101365 or Y1S_RS0117575 or Y1S_RS0115990 or Y1S_RS0105580 or Y1S_RS0108005 or Y1S_RS0109620 or Y1S_RS0120985 or Y1S_RS0100385 or Y1S_RS0120925 or Y1S_RS0122815 or Y1S_RS0118380 or Y1S_RS0120915 or Y1S_RS0115480 or Y1S_RS0122975 or Y1S_RS0112835 or Y1S_RS0113605 or Y1S_RS0124610 or Y1S_RS0120920 or Y1S_RS0105590.
Subsystem: Carbon fixation pathways in prokaryotes

- L-arabinitol + NADP+ ⇌ L-arabinose + H+ + NADPH in the cytoplasm. L-arabinitol:NADP oxidoreductase (EC 1.1.1.21), encoded by Y1S_RS0121175 or Y1S_RS0107830.
- L-Ribulose 5-phosphate ⇌ L-Xylulose 5-phosphate in the cytoplasm. L-ribulose-5-phosphate 3-epimerase, encoded by 1185414.3.1855_38.peg.
Subsystem: Pentose and glucuronate interconversions

- Benzamide + H2O → benzoate + Ammonium in the cytoplasm. Acylamide aminohydrolase (EC 3.5.1.4), encoded by Y1S_RS0109180.
Subsystem: Aminobenzoate degradation

- 4 H+ [cytoplasm] + 0.5 O2 [cytoplasm] + Ubiquinol-8 [cytoplasm] → H2O [cytoplasm] + 4 H+ [extracellular] + Ubiquinone-8 [cytoplasm]. Cytochrome Cbb3 oxidase (Ubiquinol) (EC 1.10.3.10), encoded by 1185414.3.2042_6.peg or 1185414.3.2043_6.peg or 1185414.3.2638_7.peg or 1185414.3.3982_8.peg or 1185414.3.3983_5.peg or 1185414.3.3984_5.peg or 1185414.3.5017_6.peg.
- H2O + Diphosphate → H+ + 2 phosphate in the cytoplasm. Inorganic Diphosphatase (EC 3.6.1.1), encoded by Y1S_RS0108855.
Subsystem: Oxidative phosphorylation

- NG,NG-Dimethyl-L-arginine + H2O ⇌ L-citrulline + Dimethylamine in the cytoplasm. NG,NG-Dimethyl-L-arginine dimethylamidohydrolase (EC 3.5.3.18), encoded by Y1S_RS0111490.
- H2O + Peptide-L-methionine + Oxidized thioredoxin ⇌ Peptide-L-methionine (R)-S-oxide + Reduced thioredoxin in the cytoplasm. Peptide-methionine thioredoxin-disulfide S-oxidoreductase, encoded by Y1S_RS0119120.
Subsystem: Others

- dTTP + D-Glucose 1-phosphate + H+ → dTDP-glucose(2-) + Diphosphate in the cytoplasm. Glucose-1-Phosphate Thymidylyltransferase (EC 2.7.7.24), encoded by Y1S_RS0104305.
- dTDP-glucose(2-) → dTDP-4-dehydro-6-deoxy-alpha-D-glucose(2-) + H2O in the cytoplasm. DTDPglucose 4, 6-Dehydratase (EC 4.2.1.46), encoded by Y1S_RS0111800.
Subsystem: Nucleotide sugar metabolism

- L-Glutamyl-tRNA(Glu) + H+ + NADPH → L-Glutamate 1-semialdehyde + NADP+ + tRNA (Glu) in the cytoplasm. glutamyl-tRNA reductase (EC 1.2.1.70), encoded by Y1S_RS0104900.
- ATP + L-glutamate + tRNA (Glu) → AMP + L-Glutamyl-tRNA(Glu) + Diphosphate in the cytoplasm. Glutamyl-tRNA synthetase (EC 6.1.1.17), encoded by Y1S_RS0122585.
Subsystem: tRNA Charging

- GTP + H2O → 7,8-dihydroneopterin 3-triphosphate(4-) + Formate + H+ in the cytoplasm. GTP Cyclohydrolase I (EC 3.5.4.16), encoded by 1185414.3.1763_1.peg.
- 4a-hydroxytetrahydrobiopterin → 6,7-dihydrobiopterin + H2O in the cytoplasm. Tetrahydrobiopterin-4A-Carbinolamine Dehydratase, encoded by Y1S_RS0114425.
Subsystem: Tetrahydrobiopterin metabolism

- L-ascorbate + H+ ⇌ L-xylo-Hexulonolactone in the cytoplasm. L-gulono-1,4-lactone oxidase (EC 1.1.3.8), encoded by Y1S_RS0123980.
- L-gulono-1,4-lactone + O2 → Hydrogen peroxide + L-xylo-Hexulonolactone in the cytoplasm. L-gulono-1,4-lactone oxidase (EC 1.1.3.8), encoded by Y1S_RS0123980.
Subsystem: Ascorbate and aldarate metabolism

- CO2 + H2O ⇌ H+ + Bicarbonate in the cytoplasm. Carboxylic Acid Dissociation (EC 4.2.1.1), encoded by Y1S_RS0104240 or Y1S_RS0111325 or Y1S_RS0125220 or Y1S_RS0110540 or Y1S_RS0121090 or Y1S_RS0118510.
Subsystem: Miscellaneous

- CoA + H+ + Hydroxymethylglutaryl-CoA ⇌ Acetoacetyl-CoA + Acetyl-CoA + H2O in the cytoplasm. Hydroxymethylglutaryl CoA synthase (EC 2.3.3.10), encoded by Y1S_RS0120950.
- Isopentenyl diphosphate ⇌ Dimethylallyl diphosphate in the cytoplasm. Isopentenyl-Diphosphate D-Isomerase (EC 5.3.3.2), encoded by Y1S_RS0116200.
Subsystem: Squalene and cholesterol synthesis

- H2O + selenomethionine ⇌ 2-Oxobutanoate + Methaneselenol + Ammonium in the cytoplasm. Cystathionine Gamma-Lyase (EC 4.4.1.1), encoded by 1185414.3.3191.peg or 1185414.3.571.peg.
Subsystem: Selenoamino acid metabolism

- dTDP-4-dehydro-6-deoxy-L-mannose(2-) + H+ + NADPH ⇌ dTDP-L-rhamnose + NADP+ in the cytoplasm. dTDP-4-dehydrorhamnose reductase, reversible (EC 1.1.1.133), encoded by Y1S_RS0101585.
Subsystem: Lipopolysaccharide biosynthesis